Lactobacillus florum DSM 22689 = JCM 16035 (Tjmoutinho/Lactobacillus): Porphyrin and chlorophyll metabolism
Organism: Fructilactobacillus florum DSM 22689 = JCM 16035
25 reactions and 3 genes.
The model file names no subsystems; reactions are grouped by the subsystem or pathway that their identifiers have in BiGG, VMH, KEGG or MetaCyc, so a group may be only a fragment of its pathway.

reaction | equation | compartment | EC | gene rule | PMID
L-Glutamate:tRNA(Glu) ligase (AMP-forming) | ATP + L-Glutamate + tRNA-Glu => PPi + AMP + H+ + L-Glutamyl-tRNA-Glu | cytosol | 6.1.1.17, 6.1.1.24 | 1423745_._3_._peg_._398 or 1423745_._3_._peg_._400 | -
precorrin-8X methylmutase | 2 H+ + Cobalt-precorrin 8 <=> Cobyrinate | cytosol | 5.4.1.2, 5.4.99.60 | 1423745_._3_._peg_._1021 | -
Precorrin 8X 11,12-methylmutase | 3 H+ + Precorrin 8 <=> Hydrogenobyrinate | cytosol | 5.4.1.2, 5.4.99.61 | 1423745_._3_._peg_._1021 | -
sirohydrochlorin cobalt-lyase | 2 H+ + Cobalt-precorrin 2 => Co2+ + Sirohydrochlorin | cytosol | 4.99.1.3 | - | -
S-Adenosyl-L-methionine:uroporphyrin-III C-methyltransferase | Sirohydrochlorin + Fe2+ => 2 H+ + Siroheme | cytosol | 4.99.1.4 | - | -
protoheme ferro-lyase (protoporphyrin-forming) | Heme + 2 H+ => Protoporphyrin + Fe2+ | cytosol | 4.99.1.1 | - | -
Protoporphyrinogen-IX:oxygen oxidoreductase | 6 H2O + 2 Protoporphyrin => 3 O2 + 2 ProtoporphyrinogenIX | cytosol | 1.3.3.4 | - | -
coproporphyrinogen-III:S-adenosyl-L-methionine oxidoreductase(decarboxylating) | 2 CO2 + 2 L-Methionine + ProtoporphyrinogenIX + 2 5'-Deoxyadenosine => 2 S-Adenosyl-L-methionine + CoproporphyrinogenIII | cytosol | 1.3.98.3, 1.3.99.22 | - | -
S-Adenosyl-L-methionine:uroporphyrin-III C-methyltransferase | 2 S-Adenosyl-L-methionine + UroporphyrinogenIII => 2 S-Adenosyl-homocysteine + H+ + Precorrin 2 | cytosol | 2.1.1.107 | - | -
precorrin-3B C17-methyltransferase | S-Adenosyl-homocysteine + Cobalt-precorrin 4 => S-Adenosyl-L-methionine + Cobalt-precorrin 3 | cytosol | 2.1.1.131 | - | -
cobalt-precorrin-4 methyltransferase | S-Adenosyl-homocysteine + H+ + Cobalt-precorrin 5 => S-Adenosyl-L-methionine + Cobalt-precorrin 4 | cytosol | 2.1.1.133 | - | -
S-Adenosyl-L-methionine:uroporphyrin-III C-methyltransferase | NAD + Precorrin 2 => NADH + 2 H+ + Sirohydrochlorin | cytosol | 1.3.1.76 | - | -
Uroporphyrinogen-III carboxy-lyase | 4 CO2 + CoproporphyrinogenIII => 4 H+ + UroporphyrinogenIII | cytosol | 4.1.1.37 | - | -
Fe(II):oxygen oxidoreductase | 2 H2O + 4 fe3 => O2 + 4 H+ + 4 Fe2+ | cytosol | 1.16.3.1 | - | -
cobyrinate:L-glutamine amido-ligase (ADP-forming) | 2 ADP + 2 Phosphate + 2 L-Glutamate + 2 H+ + Cob(II)yrinate diamide => 2 H2O + 2 ATP + 2 L-Glutamine + Cobyrinate | cytosol | 6.3.5.11 | - | -
precorrin-6A reductase | NADP + Cobalt-precorrin 6B => NADPH + H+ + Cobalt-precorrin 6 | cytosol | 1.3.1.54 | - | -
Nicotinate-nucleotide:dimethylbenzimidazole phospho-D-ribosyltransferase | Nicotinate ribonucleotide + Dimethylbenzimidazole => H+ + Niacin + alpha-Ribazole 5'-phosphate | cytosol | 2.4.2.21 | - | -
alpha-ribazole 5-phosphate phosphatase | H2O + alpha-Ribazole 5'-phosphate => Phosphate + alpha-Ribazole | cytosol | 3.1.3.73 | - | -
Adenosylcobalamin 5'-phosphate synthase | alpha-Ribazole + Adenosylcobinamide-GDP => H+ + GMP + Calomide | cytosol | 2.7.8.26 | - | -
ATP:cobinamide Cobeta-adenosyltransferase | ATP + H+ + Cobinamide => Triphosphate + Adenosyl cobinamide | cytosol | 2.5.1.17 | - | -
ATP:cob(I)yrinic acid-a,c-diamide Cobeta-adenosyltransferase | Triphosphate + Adenosyl cobyrinate diamide => ATP + H+ + Cob(I)yrinate diamide | cytosol | 2.5.1.17 | - | -
adenosylcobyric acid:(R)-1-aminopropan-2-ol ligase (ADP-forming) | ADP + Phosphate + H+ + Adenosyl cobinamide => ATP + 1-Aminopropan-2-ol + Adenosylcobyric acid | cytosol | 6.3.1.10 | - | -
adenosylcobyric acid synthase (glutamine-hydrolysing) | 4 ADP + 4 Phosphate + 4 L-Glutamate + 4 H+ + Adenosylcobyric acid => 4 H2O + 4 ATP + 4 L-Glutamine + Adenosyl cobyrinate diamide | cytosol | 6.3.5.10 | - | -
Adenosyl cobinamide kinase | ATP + Adenosyl cobinamide => ADP + H+ + Adenosyl cobinamide phosphate | cytosol | 2.7.1.156 | - | -
Adenosyl cobinamide phosphate guanyltransferase | GTP + Adenosyl cobinamide phosphate => PPi + H+ + Adenosylcobinamide-GDP | cytosol | 2.7.7.62 | - | -

Genes: 1423745_._3_._peg_._398, 1423745_._3_._peg_._400, 1423745_._3_._peg_._1021